# Carbon metabolism - Listeria monocytogenes FSL R2-561
KEGG pathway lmg01200
Organism: Listeria monocytogenes FSL R2-561 (Prokaryotes > Bacteria > Bacilli > Listeria)
Derived from the reference map by orthology, which does not show that the pathway is active here.
Class: Pathway map

Carbon metabolism is the most basic aspect of life. This map presents an overall view of central carbon metabolism, where the number of carbons is shown for each compound denoted by a circle, excluding a cofactor (CoA, CoM, THF, or THMPT) that is replaced by an asterisk. The map contains carbon utilization pathways of glycolysis (map00010), pentose phosphate pathway (map00030), and citrate cycle (map00020), and six known carbon fixation pathways (map00710 and map00720) as well as some pathways of methane metabolism (map00680). The six carbon fixation pathways are: (1) reductive pentose phosphate cycle (Calvin cycle) in plants and cyanobacteria that perform oxygenic photosynthesis, (2) reductive citrate cycle in photosynthetic green sulfur bacteria and some chemolithoautotrophs, (3) 3-hydroxypropionate bi-cycle in photosynthetic green nonsulfur bacteria, two variants of 4-hydroxybutyrate pathways in Crenarchaeota called (4) hydroxypropionate-hydroxybutyrate cycle and (5) dicarboxylate-hydroxybutyrate cycle, and (6) reductive acetyl-CoA pathway in methanogenic bacteria.

Pentose phosphate pathway (Pentose phosphate cycle) (module M00004, complete in this genome)
1) beta-D-Glucose 6-phosphate => D-Glucono-1,5-lactone 6-phosphate. beta-D-Glucose 6-phosphate + NADP+ <=> D-Glucono-1,5-lactone 6-phosphate + NADPH + H+ (R02736, EC 1.1.1.363, 1.1.1.49). Catalysed by glucose-6-phosphate 1-dehydrogenase: LMKG_00350. Alternatively: beta-D-Glucose 6-phosphate + NAD+ <=> D-Glucono-1,5-lactone 6-phosphate + NADH + H+ (R10907, EC 1.1.1.363). Catalysed by glucose-6-phosphate 1-dehydrogenase: LMKG_00350.
2) D-Glucono-1,5-lactone 6-phosphate => 6-Phospho-D-gluconate. D-Glucono-1,5-lactone 6-phosphate + H2O <=> 6-Phospho-D-gluconate (R02035, EC 3.1.1.31). Catalysed by 6-phosphogluconolactonase: LMKG_01337.
3) 6-Phospho-D-gluconate => D-Ribulose 5-phosphate. 6-Phospho-D-gluconate + NADP+ <=> D-Ribulose 5-phosphate + CO2 + NADPH + H+ (R01528, EC 1.1.1.44). Catalysed by 6-phosphogluconate dehydrogenase: LMKG_00840. Alternatively: 6-Phospho-D-gluconate + NAD+ <=> D-Ribulose 5-phosphate + CO2 + NADH + H+ (R10221, EC 1.1.1.343). Catalysed by 6-phosphogluconate dehydrogenase: LMKG_00840.
4) D-Ribulose 5-phosphate <=> D-Xylulose 5-phosphate (R01529, EC 5.1.3.1). Catalysed by ribulose-phosphate 3-epimerase: LMKG_00520, LMKG_01142, LMKG_01393, LMKG_01400, LMKG_02996, LMKG_02998.
5) From the product of step 3: D-Ribulose 5-phosphate <=> D-Ribose 5-phosphate. D-Ribose 5-phosphate <=> D-Ribulose 5-phosphate (R01056, EC 5.3.1.6). Catalysed by ribose 5-phosphate isomerase A: LMKG_01949; ribose 5-phosphate isomerase B: LMKG_01141, LMKG_01401, LMKG_01569, LMKG_02982, LMKG_02995.
6) D-Ribose 5-phosphate + D-Xylulose 5-phosphate <=> Sedoheptulose 7-phosphate + D-Glyceraldehyde 3-phosphate. Sedoheptulose 7-phosphate + D-Glyceraldehyde 3-phosphate <=> D-Ribose 5-phosphate + D-Xylulose 5-phosphate (R01641, EC 2.2.1.1). Catalysed by transketolase: LMKG_00914, LMKG_01572, LMKG_01891, LMKG_01892, LMKG_02997.
7) Sedoheptulose 7-phosphate + D-Glyceraldehyde 3-phosphate <=> D-Erythrose 4-phosphate + D-Fructose 6-phosphate (R08575, EC 2.2.1.2). Catalysed by transaldolase: LMKG_01571, LMKG_02095.
8) D-Erythrose 4-phosphate + D-Xylulose 5-phosphate <=> D-Fructose 6-phosphate + D-Glyceraldehyde 3-phosphate. D-Fructose 6-phosphate + D-Glyceraldehyde 3-phosphate <=> D-Erythrose 4-phosphate + D-Xylulose 5-phosphate (R01067, EC 2.2.1.1). Catalysed by transketolase: LMKG_00914, LMKG_01572, LMKG_01891, LMKG_01892, LMKG_02997.
9) D-Fructose 6-phosphate <=> alpha-D-Glucose 6-phosphate. alpha-D-Glucose 6-phosphate <=> D-Fructose 6-phosphate (R13199, EC 5.3.1.9). Catalysed by glucose-6-phosphate isomerase: LMKG_03048.
10) alpha-D-Glucose 6-phosphate <=> beta-D-Glucose 6-phosphate (R02739, EC 5.3.1.9). Catalysed by glucose-6-phosphate isomerase: LMKG_03048.

Glycolysis (Embden-Meyerhof pathway), glucose => pyruvate (module M00001, complete in this genome)
1) alpha-D-Glucose => alpha-D-Glucose 6-phosphate. ATP + alpha-D-Glucose <=> ADP + alpha-D-Glucose 6-phosphate (R01786, EC 2.7.1.2). Catalysed by glucokinase: LMKG_00880.
2) alpha-D-Glucose 6-phosphate <=> D-Fructose 6-phosphate. Reaction R13199 (LMKG_03048), as in step 9 of module M00004.
3) D-Fructose 6-phosphate => D-Fructose 1,6-bisphosphate. ATP + D-Fructose 6-phosphate <=> ADP + D-Fructose 1,6-bisphosphate (R00756, EC 2.7.1.11). Catalysed by 6-phosphofructokinase 1: LMKG_00637.
4) D-Fructose 1,6-bisphosphate <=> Glycerone phosphate + D-Glyceraldehyde 3-phosphate (R01068, EC 4.1.2.13). Catalysed by fructose-bisphosphate aldolase, class II: LMKG_00181, LMKG_00182, LMKG_01554.
5) Glycerone phosphate <=> D-Glyceraldehyde 3-phosphate. D-Glyceraldehyde 3-phosphate <=> Glycerone phosphate (R01015, EC 5.3.1.1). Catalysed by triosephosphate isomerase (TIM): LMKG_01568, LMKG_02679.
6) D-Glyceraldehyde 3-phosphate <=> 3-Phospho-D-glyceroyl phosphate. D-Glyceraldehyde 3-phosphate + Orthophosphate + NAD+ <=> 3-Phospho-D-glyceroyl phosphate + NADH + H+ (R01061, EC 1.2.1.12). Catalysed by glyceraldehyde 3-phosphate dehydrogenase (phosphorylating): LMKG_02677.
7) 3-Phospho-D-glyceroyl phosphate <=> 3-Phospho-D-glycerate. ATP + 3-Phospho-D-glycerate <=> ADP + 3-Phospho-D-glyceroyl phosphate (R01512, EC 2.7.2.3). Catalysed by phosphoglycerate kinase: LMKG_02678.
8) 3-Phospho-D-glycerate <=> 2-Phospho-D-glycerate. 2-Phospho-D-glycerate <=> 3-Phospho-D-glycerate (R01518, EC 5.4.2.11, 5.4.2.12). Catalysed by 2,3-bisphosphoglycerate-dependent phosphoglycerate mutase: LMKG_00104; 2,3-bisphosphoglycerate-independent phosphoglycerate mutase: LMKG_02680.
9) 2-Phospho-D-glycerate <=> Phosphoenolpyruvate. 2-Phospho-D-glycerate <=> Phosphoenolpyruvate + H2O (R00658, EC 4.2.1.11). Catalysed by enolase 1/2/3: LMKG_02681.
10) Phosphoenolpyruvate => Pyruvate. ATP + Pyruvate <=> ADP + Phosphoenolpyruvate (R00200, EC 2.7.1.40). Catalysed by pyruvate kinase: LMKG_00638.

Glycine cleavage system (module M00621, complete in this genome)
1) Glycine + Lipoylprotein <=> [Protein]-S8-aminomethyldihydrolipoyllysine + CO2 (R03425, EC 1.4.4.2). Catalysed by glycine cleavage system P protein (glycine dehydrogenase) subunit 1: LMKG_00869; glycine cleavage system P protein (glycine dehydrogenase) subunit 2: LMKG_00868.
2) [Protein]-S8-aminomethyldihydrolipoyllysine + Tetrahydrofolate <=> Dihydrolipoylprotein + 5,10-Methylenetetrahydrofolate + Ammonia (R04125, EC 2.1.2.10). Catalysed by glycine cleavage system T protein (aminomethyltransferase): LMKG_00870.
3) Dihydrolipoylprotein => Lipoylprotein. Dihydrolipoylprotein + NAD+ <=> Lipoylprotein + NADH + H+ (R03815, EC 1.8.1.4). Catalysed by dihydrolipoyl dehydrogenase: LMKG_00847, LMKG_01867.
4) From the substrate of step 2: Glycine + Tetrahydrofolate => Ammonia + 5,10-Methylenetetrahydrofolate. Glycine + Tetrahydrofolate + NAD+ <=> 5,10-Methylenetetrahydrofolate + Ammonia + CO2 + NADH + H+ (R01221, EC 1.4.1.27). Catalysed by glycine cleavage system P protein (glycine dehydrogenase) subunit 1: LMKG_00869; glycine cleavage system P protein (glycine dehydrogenase) subunit 2: LMKG_00868; dihydrolipoyl dehydrogenase: LMKG_00847, LMKG_01867; glycine cleavage system T protein (aminomethyltransferase): LMKG_00870; glycine cleavage system H protein: LMKG_02715.

Citrate cycle, first carbon oxidation, oxaloacetate => 2-oxoglutarate (module M00010, complete in this genome)
1) Oxaloacetate + Acetyl-CoA <=> Citrate. Citrate + CoA <=> Acetyl-CoA + H2O + Oxaloacetate (R00351, EC 2.3.3.1). Catalysed by citrate synthase: LMKG_00641.
2) Citrate => Isocitrate. Citrate <=> cis-Aconitate + H2O (R01325, EC 4.2.1.3). Catalysed by aconitate hydratase: LMKG_00559. Then: Isocitrate <=> cis-Aconitate + H2O (R01900, EC 4.2.1.3). Catalysed by aconitate hydratase: LMKG_00559. Alternatively: Citrate <=> Isocitrate (R01324, EC 4.2.1.3). Catalysed by aconitate hydratase: LMKG_00559.
3) Isocitrate => 2-Oxoglutarate. Isocitrate + NADP+ <=> Oxalosuccinate + NADPH + H+ (R01899, EC 1.1.1.42). Catalysed by isocitrate dehydrogenase: LMKG_00642. Then: Oxalosuccinate <=> 2-Oxoglutarate + CO2 (R00268, EC 1.1.1.42). Catalysed by isocitrate dehydrogenase: LMKG_00642. Alternatively: Isocitrate + NADP+ <=> 2-Oxoglutarate + CO2 + NADPH + H+ (R00267, EC 1.1.1.42). Catalysed by isocitrate dehydrogenase: LMKG_00642.

Pyruvate oxidation, pyruvate => acetyl-CoA (module M00307, complete in this genome)
1) Pyruvate + Thiamin diphosphate => 2-(alpha-Hydroxyethyl)thiamine diphosphate. Pyruvate + Thiamin diphosphate <=> 2-(alpha-Hydroxyethyl)thiamine diphosphate + CO2 (R00014, EC 1.2.4.1). Catalysed by pyruvate dehydrogenase E1 component subunit alpha: LMKG_01870; pyruvate dehydrogenase E1 component subunit beta: LMKG_01869.
2) 2-(alpha-Hydroxyethyl)thiamine diphosphate + Enzyme N6-(lipoyl)lysine <=> [Dihydrolipoyllysine-residue acetyltransferase] S-acetyldihydrolipoyllysine + Thiamin diphosphate (R03270, EC 1.2.4.1). Catalysed by pyruvate dehydrogenase E1 component subunit alpha: LMKG_01870; pyruvate dehydrogenase E1 component subunit beta: LMKG_01869.
3) [Dihydrolipoyllysine-residue acetyltransferase] S-acetyldihydrolipoyllysine => Acetyl-CoA + Enzyme N6-(dihydrolipoyl)lysine. Acetyl-CoA + Enzyme N6-(dihydrolipoyl)lysine <=> CoA + [Dihydrolipoyllysine-residue acetyltransferase] S-acetyldihydrolipoyllysine (R02569, EC 2.3.1.12). Catalysed by pyruvate dehydrogenase E2 component (dihydrolipoyllysine-residue acetyltransferase): LMKG_01868.
- Alternative to steps 1-3: Pyruvate => Acetyl-CoA. Pyruvate + CoA + NAD+ <=> Acetyl-CoA + CO2 + NADH + H+ (R00209, EC 1.2.1.104). Catalysed by pyruvate dehydrogenase E1 component subunit alpha: LMKG_01870; pyruvate dehydrogenase E1 component subunit beta: LMKG_01869; dihydrolipoyl dehydrogenase: LMKG_00847, LMKG_01867; pyruvate dehydrogenase E2 component (dihydrolipoyllysine-residue acetyltransferase): LMKG_01868. Alternatively: 2 Reduced ferredoxin + Acetyl-CoA + CO2 + 2 H+ <=> 2 Oxidized ferredoxin + Pyruvate + CoA (R01196, EC 1.2.7.1). Catalysed by pyruvate-ferredoxin/flavodoxin oxidoreductase: LMKG_02470. Alternatively: Pyruvate + CoA + Oxidized flavodoxin <=> Acetyl-CoA + CO2 + Reduced flavodoxin (R10866, EC 1.2.8.1). Catalysed by pyruvate-ferredoxin/flavodoxin oxidoreductase: LMKG_02470.
4) Enzyme N6-(dihydrolipoyl)lysine => Enzyme N6-(lipoyl)lysine. Enzyme N6-(dihydrolipoyl)lysine + NAD+ <=> Enzyme N6-(lipoyl)lysine + NADH + H+ (R07618, EC 1.8.1.4). Catalysed by dihydrolipoyl dehydrogenase: LMKG_00847, LMKG_01867.

Cysteine biosynthesis, serine => cysteine (module M00021, complete in this genome)
1) L-Serine => O-Acetyl-L-serine. L-Serine + Acetyl-CoA <=> O-Acetyl-L-serine + CoA (R00586, EC 2.3.1.30). Catalysed by serine O-acetyltransferase: LMKG_03147.
2) O-Acetyl-L-serine + Hydrogen sulfide => L-Cysteine. O-Acetyl-L-serine + Hydrogen sulfide <=> L-Cysteine + Acetate (R00897, EC 2.5.1.47). Catalysed by cysteine synthase: LMKG_02750.

Phosphate acetyltransferase-acetate kinase pathway, acetyl-CoA => acetate (module M00579, complete in this genome)
1) Acetyl-CoA <=> Acetyl phosphate. Acetyl-CoA + Orthophosphate <=> CoA + Acetyl phosphate (R00230, EC 2.3.1.8). Catalysed by phosphate acetyltransferase: LMKG_00216.
2) Acetyl phosphate <=> Acetate. ATP + Acetate <=> ADP + Acetyl phosphate (R00315, EC 2.7.2.1). Catalysed by acetate kinase: LMKG_00624, LMKG_01766.

Serine biosynthesis, glycerate-3P => serine (module M00020, partly present)
1) 3-Phospho-D-glycerate => 3-Phosphonooxypyruvate. 3-Phospho-D-glycerate + NAD+ <=> 3-Phosphonooxypyruvate + NADH + H+ (R01513, EC 1.1.1.95). Catalysed by D-3-phosphoglycerate dehydrogenase / 2-oxoglutarate reductase: LMKG_02007.
2) 3-Phosphonooxypyruvate => O-Phospho-L-serine. O-Phospho-L-serine + 2-Oxoglutarate <=> 3-Phosphonooxypyruvate + L-Glutamate (R04173, EC 2.6.1.52). Catalysed by phosphoserine aminotransferase: LMKG_02006.
3) O-Phospho-L-serine => L-Serine. Reaction R00582. No gene is listed for this step.

Further reactions
- Acetyl-CoA => Malonyl-CoA. ATP + Acetyl-CoA + HCO3- <=> ADP + Orthophosphate + Malonyl-CoA (R00742, EC 6.4.1.2). Catalysed by acetyl-CoA carboxylase, biotin carboxylase subunit: LMKG_00861; acetyl-CoA carboxylase carboxyl transferase subunit alpha: LMKG_00635; acetyl-CoA carboxylase carboxyl transferase subunit beta: LMKG_00634; acetyl-CoA carboxylase biotin carboxyl carrier protein: LMKG_00862.
- Fumarate <=> (S)-Malate. (S)-Malate <=> Fumarate + H2O (R01082, EC 4.2.1.2). Catalysed by fumarate hydratase, class II: LMKG_00082.
- Acetoacetyl-CoA <=> Acetyl-CoA. 2 Acetyl-CoA <=> CoA + Acetoacetyl-CoA (R00238, EC 2.3.1.9). Catalysed by acetyl-CoA C-acetyltransferase: LMKG_00801.
- D-Erythrose 4-phosphate + Glycerone phosphate => Sedoheptulose 1,7-bisphosphate. Sedoheptulose 1,7-bisphosphate <=> Glycerone phosphate + D-Erythrose 4-phosphate (R01829, EC 4.1.2.13). Catalysed by fructose-bisphosphate aldolase, class II: LMKG_00181, LMKG_00182, LMKG_01554.
- Pyruvate => Phosphoenolpyruvate. ATP + Pyruvate + Orthophosphate <=> AMP + Phosphoenolpyruvate + Diphosphate (R00206, EC 2.7.9.1). Catalysed by pyruvate, orthophosphate dikinase: LMKG_00471.
- Pyruvate => Oxaloacetate. ATP + Pyruvate + HCO3- <=> ADP + Orthophosphate + Oxaloacetate (R00344, EC 6.4.1.1). Catalysed by pyruvate carboxylase: LMKG_01848.
- Hydrogen peroxide => Oxygen. 2 Hydrogen peroxide <=> Oxygen + 2 H2O (R00009, EC 1.11.1.6). Catalysed by catalase: LMKG_02049.
- Glycine => L-Serine. 5,10-Methylenetetrahydrofolate + Glycine + H2O <=> Tetrahydrofolate + L-Serine (R00945, EC 2.1.2.1). Catalysed by glycine hydroxymethyltransferase: LMKG_02492.
- Acetate => Acetyl-CoA. ATP + Acetate + CoA <=> AMP + Diphosphate + Acetyl-CoA (R00235, EC 6.2.1.1). Catalysed by acetyl-CoA synthetase: LMKG_02118.
- Formate + Tetrahydrofolate => 10-Formyltetrahydrofolate. Tetrahydrofolate + Formate + ATP <=> ADP + Orthophosphate + 10-Formyltetrahydrofolate (R00943, EC 6.3.4.3). Catalysed by formate--tetrahydrofolate ligase: LMKG_00462.
- 10-Formyltetrahydrofolate => 5,10-Methenyltetrahydrofolate. 5,10-Methenyltetrahydrofolate + H2O <=> 10-Formyltetrahydrofolate + H+ (R01655, EC 3.5.4.9). Catalysed by methylenetetrahydrofolate dehydrogenase (NADP+) / methenyltetrahydrofolate cyclohydrolase: LMKG_00858.
- 5,10-Methenyltetrahydrofolate => 5,10-Methylenetetrahydrofolate. 5,10-Methylenetetrahydrofolate + NADP+ <=> 5,10-Methenyltetrahydrofolate + NADPH (R01220, EC 1.5.1.5). Catalysed by methylenetetrahydrofolate dehydrogenase (NADP+) / methenyltetrahydrofolate cyclohydrolase: LMKG_00858.
- 3-Oxopropanoate => Acetyl-CoA. 3-Oxopropanoate + CoA + NAD+ <=> Acetyl-CoA + CO2 + NADH + H+ (R00705, EC 1.2.1.18, 1.2.1.27). Catalysed by malonate-semialdehyde dehydrogenase (acetylating) / methylmalonate-semialdehyde dehydrogenase: LMKG_01528.
- 3-Oxopropanoate => Acetyl-CoA. 3-Oxopropanoate + CoA + NADP+ <=> Acetyl-CoA + CO2 + NADPH + H+ (R00706, EC 1.2.1.18). Catalysed by malonate-semialdehyde dehydrogenase (acetylating) / methylmalonate-semialdehyde dehydrogenase: LMKG_01528.
- 2-Dehydro-3-deoxy-6-phospho-D-gluconate <=> D-Glyceraldehyde 3-phosphate + Pyruvate (R05605, EC 4.1.2.14). Catalysed by 2-dehydro-3-deoxyphosphogluconate aldolase / (4S)-4-hydroxy-2-oxoglutarate aldolase: LMKG_00360.
- D-Ribose 5-phosphate <=> 5-Phospho-alpha-D-ribose 1-diphosphate. ATP + D-Ribose 5-phosphate <=> AMP + 5-Phospho-alpha-D-ribose 1-diphosphate (R01049, EC 2.7.6.1). Catalysed by ribose-phosphate pyrophosphokinase: LMKG_01389, LMKG_02776.
- 2-Oxoglutarate => Succinyl-CoA. 2-Oxoglutarate + CoA + NAD+ <=> Succinyl-CoA + CO2 + NADH + H+ (R08549, EC 1.2.1.105). Catalysed by dihydrolipoyl dehydrogenase: LMKG_00847, LMKG_01867.
- alpha-D-Glucose 6-phosphate <=> beta-D-Fructose 6-phosphate (R02740, EC 5.3.1.9). Catalysed by glucose-6-phosphate isomerase: LMKG_03048.
- L-Serine => Ammonia + Pyruvate. L-Serine <=> Pyruvate + Ammonia (R00220, EC 4.3.1.17, 4.3.1.19). Catalysed by L-serine dehydratase: LMKG_00525, LMKG_00526; threonine dehydratase: LMKG_00336.
- Ammonia => Carbamoyl phosphate. ATP + Ammonia + HCO3- <=> ADP + Carbamoyl phosphate + H2O (R00150, EC 2.7.2.2). Catalysed by carbamate kinase: LMKG_02290.
- Formate => CO2. Formate + NAD+ <=> H+ + CO2 + NADH (R00519, EC 1.17.1.9). Catalysed by formate dehydrogenase major subunit: LMKG_02924.
- D-Gluconic acid => 6-Phospho-D-gluconate. ATP + D-Gluconic acid <=> ADP + 6-Phospho-D-gluconate (R01737, EC 2.7.1.12). Catalysed by gluconokinase: LMKG_02126.

Modules complete in this genome
- Cysteine biosynthesis, serine => cysteine (M00021)
- Citrate cycle, first carbon oxidation, oxaloacetate => 2-oxoglutarate (M00010)
- Glycolysis, core module involving three-carbon compounds (M00002)
- Pentose phosphate pathway (Pentose phosphate cycle) (M00004)
- PRPP biosynthesis, ribose-5P => PRPP (M00005)
- Pentose phosphate pathway, oxidative phase, glucose-6P => ribulose-5P (M00006)
- Glycolysis (Embden-Meyerhof pathway), glucose => pyruvate (M00001)
- Pentose phosphate pathway, non-oxidative phase, fructose-6P => ribose-5P (M00007)
- Glycine cleavage system (M00621)
- Phosphate acetyltransferase-acetate kinase pathway, acetyl-CoA => acetate (M00579)
- Pyruvate oxidation, pyruvate => acetyl-CoA (M00307)
